Pathway: Biosynthesis of cofactors - Candidatus Pseudomonas adelgestsugas
KEGG pathway pade01240
Organism: Candidatus Pseudomonas adelgestsugas (Prokaryotes > Bacteria > other Gammaproteobacteria > Pseudomonas)
Derived from the reference map by orthology, which does not show that the pathway is active here.
Class: Pathway map

Heme biosynthesis, plants and bacteria, glutamate => heme (module M00121, complete in this genome)
Step 1: L-Glutamate => L-Glutamyl-tRNA(Glu). tRNA(Glu) + L-Glutamate + ATP <=> L-Glutamyl-tRNA(Glu) + Diphosphate + AMP (R05578, EC 6.1.1.17). Catalysed by glutamyl-tRNA synthetase: gltX (C3B55_00806).
Step 2: L-Glutamyl-tRNA(Glu) => (S)-4-Amino-5-oxopentanoate. L-Glutamyl-tRNA(Glu) + NADPH + H+ <=> (S)-4-Amino-5-oxopentanoate + tRNA(Glu) + NADP+ (R04109, EC 1.2.1.70). Catalysed by glutamyl-tRNA reductase: hemA (C3B55_00407).
Step 3: (S)-4-Amino-5-oxopentanoate => 5-Aminolevulinate. 5-Aminolevulinate <=> (S)-4-Amino-5-oxopentanoate (R02272, EC 5.4.3.8). Catalysed by glutamate-1-semialdehyde 2,1-aminomutase: hemL (C3B55_00342).
Step 4: 5-Aminolevulinate => Porphobilinogen. 2 5-Aminolevulinate <=> Porphobilinogen + 2 H2O (R00036, EC 4.2.1.24). Catalysed by porphobilinogen synthase: hemB (C3B55_00046).
Step 5: Porphobilinogen => Hydroxymethylbilane. 4 Porphobilinogen + H2O <=> Hydroxymethylbilane + 4 Ammonia (R00084, EC 2.5.1.61). Catalysed by hydroxymethylbilane synthase: hemC (C3B55_00039).
Step 6: Hydroxymethylbilane => Uroporphyrinogen III. Hydroxymethylbilane <=> Uroporphyrinogen III + H2O (R03165, EC 4.2.1.75). Catalysed by uroporphyrinogen-III synthase: hemD (C3B55_00040).
Step 7: Uroporphyrinogen III => Coproporphyrinogen III. Uroporphyrinogen III <=> Coproporphyrinogen III + 4 CO2 (R03197, EC 4.1.1.37). Catalysed by uroporphyrinogen decarboxylase: hemE (C3B55_00190).
Step 8: Coproporphyrinogen III => Protoporphyrinogen IX. Coproporphyrinogen III + Oxygen <=> Protoporphyrinogen IX + 2 CO2 + 2 H2O (R03220, EC 1.3.3.3). Catalysed by coproporphyrinogen III oxidase: hemF (C3B55_01006).
Step 9: Protoporphyrinogen IX => Protoporphyrin. Reaction R03222 or R09489 or R12605. No gene is listed for this step.
Step 10: Protoporphyrin => Heme. Protoporphyrin + Fe2+ <=> Heme + 2 H+ (R00310, EC 4.98.1.1). Catalysed by protoporphyrin/coproporphyrin ferrochelatase: hemH (C3B55_00413).

Siroheme biosynthesis, glutamyl-tRNA => siroheme (module M00846, complete in this genome)
Step 1: L-Glutamyl-tRNA(Glu) => (S)-4-Amino-5-oxopentanoate. Reaction R04109 (hemA), as in step 2 of module M00121.
Step 2: (S)-4-Amino-5-oxopentanoate => 5-Aminolevulinate. Reaction R02272 (hemL), as in step 3 of module M00121.
Step 3: 5-Aminolevulinate => Porphobilinogen. Reaction R00036 (hemB), as in step 4 of module M00121.
Step 4: Porphobilinogen => Hydroxymethylbilane. Reaction R00084 (hemC), as in step 5 of module M00121.
Step 5: Hydroxymethylbilane => Uroporphyrinogen III. Reaction R03165 (hemD), as in step 6 of module M00121.
Step 6: Uroporphyrinogen III => Precorrin 2. 2 S-Adenosyl-L-methionine + Uroporphyrinogen III <=> 2 S-Adenosyl-L-homocysteine + Precorrin 2 (R03194, EC 2.1.1.107). Catalysed by uroporphyrin-III C-methyltransferase / precorrin-2 dehydrogenase / sirohydrochlorin ferrochelatase: cysG (C3B55_00458); uroporphyrin-III C-methyltransferase: hemX (C3B55_00041).
Step 7: Precorrin 2 => Sirohydrochlorin. Precorrin 2 + NAD+ <=> Sirohydrochlorin + NADH + H+ (R03947, EC 1.3.1.76). Catalysed by uroporphyrin-III C-methyltransferase / precorrin-2 dehydrogenase / sirohydrochlorin ferrochelatase: cysG.
Step 8: Sirohydrochlorin => Siroheme. Siroheme + 2 H+ <=> Fe2+ + Sirohydrochlorin (R02864, EC 4.99.1.4). Catalysed by uroporphyrin-III C-methyltransferase / precorrin-2 dehydrogenase / sirohydrochlorin ferrochelatase: cysG.

Pyridoxal phosphate biosynthesis, erythrose-4P => pyridoxal-P (module M00124, complete in this genome)
Step 1: D-Erythrose 4-phosphate <=> 4-Phospho-D-erythronate. D-Erythrose 4-phosphate + NAD+ + H2O <=> 4-Phospho-D-erythronate + NADH + H+ (R01825, EC 1.2.1.72). Catalysed by D-erythrose 4-phosphate dehydrogenase: epd (C3B55_00102).
Step 2: 4-Phospho-D-erythronate <=> 2-Oxo-3-hydroxy-4-phosphobutanoate. 4-Phospho-D-erythronate + NAD+ <=> 2-Oxo-3-hydroxy-4-phosphobutanoate + NADH + H+ (R04210, EC 1.1.1.290). Catalysed by erythronate-4-phosphate dehydrogenase: pdxB (C3B55_00719).
Step 3: 2-Oxo-3-hydroxy-4-phosphobutanoate <=> O-Phospho-4-hydroxy-L-threonine. O-Phospho-4-hydroxy-L-threonine + 2-Oxoglutarate <=> 2-Oxo-3-hydroxy-4-phosphobutanoate + L-Glutamate (R05085, EC 2.6.1.52). Catalysed by phosphoserine aminotransferase: serC (C3B55_00697).
Step 4: O-Phospho-4-hydroxy-L-threonine => 2-Amino-3-oxo-4-phosphonooxybutyrate. O-Phospho-4-hydroxy-L-threonine + NAD+ <=> 2-Amino-3-oxo-4-phosphonooxybutyrate + NADH + H+ (R05681, EC 1.1.1.262). Catalysed by 4-hydroxythreonine-4-phosphate dehydrogenase: pdxA1 (C3B55_00118).
Step 5: 2-Amino-3-oxo-4-phosphonooxybutyrate => 3-Amino-2-oxopropyl phosphate. 2-Amino-3-oxo-4-phosphonooxybutyrate <=> 3-Amino-2-oxopropyl phosphate + CO2 (R07406, EC 1.1.1.262). Catalysed by 4-hydroxythreonine-4-phosphate dehydrogenase: pdxA1.
Step 6: 3-Amino-2-oxopropyl phosphate => Pyridoxine phosphate. 3-Amino-2-oxopropyl phosphate + 1-Deoxy-D-xylulose 5-phosphate <=> Pyridoxine phosphate + Orthophosphate + 2 H2O (R05838, EC 2.6.99.2). Catalysed by pyridoxine 5-phosphate synthase: pdxJ (C3B55_00555).
Step 7: Pyridoxine phosphate => Pyridoxal phosphate. Pyridoxine phosphate + Oxygen <=> Hydrogen peroxide + Pyridoxal phosphate (R00278, EC 1.4.3.5). Catalysed by pyridoxamine 5'-phosphate oxidase: pdxH (C3B55_00743).

Pyrimidine ribonucleotide biosynthesis, UMP => UDP/UTP,CDP/CTP (module M00052, complete in this genome)
Step 1: UMP <=> UDP. ATP + UMP <=> ADP + UDP (R00158, EC 2.7.4.22). Catalysed by uridylate kinase: pyrH (C3B55_00769).
Step 2: UDP <=> UTP. ATP + UDP <=> ADP + UTP (R00156, EC 2.7.4.6). Catalysed by nucleoside-diphosphate kinase: ndk (C3B55_00957).
Step 3: UTP => CTP. ATP + UTP + Ammonia <=> ADP + Orthophosphate + CTP (R00571, EC 6.3.4.2). Catalysed by CTP synthase: pyrG (C3B55_00754). Alternatively: ATP + UTP + L-Glutamine + H2O <=> ADP + Orthophosphate + CTP + L-Glutamate (R00573, EC 6.3.4.2). Catalysed by CTP synthase: pyrG.
Step 4: CTP <=> CDP. ATP + CDP <=> ADP + CTP (R00570, EC 2.7.4.6). Catalysed by nucleoside-diphosphate kinase: ndk.

Coenzyme A biosynthesis, pantothenate => CoA (module M00120, complete in this genome)
Step 1: Pantothenate => D-4'-Phosphopantothenate. ATP + Pantothenate <=> ADP + D-4'-Phosphopantothenate (R03018, EC 2.7.1.33). Catalysed by type III pantothenate kinase: coaX (C3B55_00259).
Step 2: D-4'-Phosphopantothenate => (R)-4'-Phosphopantothenoyl-L-cysteine. CTP + D-4'-Phosphopantothenate + L-Cysteine <=> CMP + Diphosphate + (R)-4'-Phosphopantothenoyl-L-cysteine (R04231, EC 6.3.2.5). Catalysed by phosphopantothenoylcysteine decarboxylase / phosphopantothenate---cysteine ligase: coaBC (C3B55_00032).
Step 3: (R)-4'-Phosphopantothenoyl-L-cysteine => Pantetheine 4'-phosphate. (R)-4'-Phosphopantothenoyl-L-cysteine <=> Pantetheine 4'-phosphate + CO2 (R03269, EC 4.1.1.36). Catalysed by phosphopantothenoylcysteine decarboxylase / phosphopantothenate---cysteine ligase: coaBC.
Step 4: Pantetheine 4'-phosphate => Dephospho-CoA. ATP + Pantetheine 4'-phosphate <=> Diphosphate + Dephospho-CoA (R03035, EC 2.7.7.3). Catalysed by pantetheine-phosphate adenylyltransferase: coaD (C3B55_00077).
Step 5: Dephospho-CoA => CoA. ATP + Dephospho-CoA <=> ADP + CoA (R00130, EC 2.7.1.24). Catalysed by dephospho-CoA kinase: coaE (C3B55_00430).

Adenine ribonucleotide biosynthesis, IMP => ADP,ATP (module M00049, complete in this genome)
Step 1: IMP => N6-(1,2-Dicarboxyethyl)-AMP. GTP + IMP + L-Aspartate <=> GDP + Orthophosphate + N6-(1,2-Dicarboxyethyl)-AMP (R01135, EC 6.3.4.4). Catalysed by adenylosuccinate synthase: purA (C3B55_00233).
Step 2: N6-(1,2-Dicarboxyethyl)-AMP => AMP. N6-(1,2-Dicarboxyethyl)-AMP <=> Fumarate + AMP (R01083, EC 4.3.2.2). Catalysed by adenylosuccinate lyase: purB (C3B55_00448).
Step 3: AMP => ADP. ATP + AMP <=> 2 ADP (R00127, EC 2.7.4.3). Catalysed by adenylate kinase: adk (C3B55_00498).
Step 4: ADP => ATP. ATP + NDP <=> ADP + Nucleoside triphosphate (R00331, EC 2.7.4.6). Catalysed by nucleoside-diphosphate kinase: ndk.

Lipoic acid biosynthesis, plants and bacteria, octanoyl-ACP => dihydrolipoyl-E2/H (module M00881, complete in this genome)
Step 1: Octanoyl-[acp] => [Lipoyl-carrier protein E2]-N6-octanoyl-L-lysine. Octanoyl-[acp] + Lipoyl-carrier protein E2 <=> [Lipoyl-carrier protein E2]-N6-octanoyl-L-lysine + Acyl-carrier protein (R12427, EC 2.3.1.181). Catalysed by lipoyl(octanoyl) transferase: lipB (C3B55_00331).
Step 2: [Lipoyl-carrier protein E2]-N6-octanoyl-L-lysine => Enzyme N6-(dihydrolipoyl)lysine. [Lipoyl-carrier protein E2]-N6-octanoyl-L-lysine + [Fe-S] cluster scaffold protein carrying a [4Fe-4S]2+ cluster + 2 S-Adenosyl-L-methionine + 2 Reduced [2Fe-2S] ferredoxin + 8 H+ <=> Enzyme N6-(dihydrolipoyl)lysine + [Fe-S] cluster scaffold protein + 2 Hydrogen sulfide + 4 Fe2+ + 2 L-Methionine + 2 5'-Deoxyadenosine + 2 Oxidized [2Fe-2S] ferredoxin (R12423, EC 2.8.1.8). Catalysed by lipoyl synthase: lipA (C3B55_00332).
Step 3: From the substrate of step 1: Octanoyl-[acp] => [Glycine cleavage system H]-N6-octanoyl-L-lysine. Octanoyl-[acp] + Glycine cleavage system H <=> [Glycine cleavage system H]-N6-octanoyl-L-lysine + Acyl-carrier protein (R12428, EC 2.3.1.181). Catalysed by lipoyl(octanoyl) transferase: lipB.
Step 4: [Glycine cleavage system H]-N6-octanoyl-L-lysine => Dihydrolipoylprotein. [Glycine cleavage system H]-N6-octanoyl-L-lysine + [Fe-S] cluster scaffold protein carrying a [4Fe-4S]2+ cluster + 2 S-Adenosyl-L-methionine + 2 Reduced [2Fe-2S] ferredoxin + 8 H+ <=> Dihydrolipoylprotein + [Fe-S] cluster scaffold protein + 2 Hydrogen sulfide + 4 Fe2+ + 2 L-Methionine + 2 5'-Deoxyadenosine + 2 Oxidized [2Fe-2S] ferredoxin (R12424, EC 2.8.1.8). Catalysed by lipoyl synthase: lipA.

Glutathione biosynthesis, glutamate => glutathione (module M00118, complete in this genome)
Step 1: L-Glutamate => gamma-L-Glutamyl-L-cysteine. ATP + L-Glutamate + L-Cysteine <=> ADP + Orthophosphate + gamma-L-Glutamyl-L-cysteine (R00894, EC 6.3.2.2). Catalysed by glutamate---cysteine ligase: gshA (C3B55_00145).
Step 2: gamma-L-Glutamyl-L-cysteine => Glutathione. ATP + gamma-L-Glutamyl-L-cysteine + Glycine <=> ADP + Orthophosphate + Glutathione (R00497, EC 6.3.2.3). Catalysed by glutathione synthase: gshB (C3B55_00092).

Ubiquinone biosynthesis, prokaryotes, chorismate (+ polyprenyl-PP) => ubiquinol (module M00117, partly present)
Step 1: Chorismate <=> 4-Hydroxybenzoate. Reaction R01302. No gene is listed for this step.
Step 2: 4-Hydroxybenzoate + all-trans-Polyprenyl diphosphate => 4-Hydroxy-3-polyprenylbenzoate. all-trans-Polyprenyl diphosphate + 4-Hydroxybenzoate <=> 4-Hydroxy-3-polyprenylbenzoate + Diphosphate (R05000, EC 2.5.1.39). Catalysed by 4-hydroxybenzoate polyprenyltransferase: ubiA (C3B55_00024).
Step 3: 4-Hydroxy-3-polyprenylbenzoate => 2-Polyprenylphenol. 2-Polyprenylphenol + CO2 <=> 4-Hydroxy-3-polyprenylbenzoate (R04985, EC 4.1.1.98). Catalysed by 4-hydroxy-3-polyprenylbenzoate decarboxylase: ubiD (C3B55_00051); flavin prenyltransferase: C3B55_00321.
Step 4: 2-Polyprenylphenol => 2-Polyprenyl-6-hydroxyphenol. 2-Polyprenylphenol + NADPH + H+ + Oxygen <=> 2-Polyprenyl-6-hydroxyphenol + NADP+ + H2O (R08768, EC 1.14.13.240). Catalysed by 2-polyprenylphenol 6-hydroxylase: ubiI (C3B55_00054).
Step 5: 2-Polyprenyl-6-hydroxyphenol => 2-Polyprenyl-6-methoxyphenol. 2-Polyprenyl-6-hydroxyphenol + S-Adenosyl-L-methionine <=> 2-Polyprenyl-6-methoxyphenol + S-Adenosyl-L-homocysteine (R08769, EC 2.1.1.222). Catalysed by 2-polyprenyl-6-hydroxyphenyl methylase / 3-demethylubiquinone-9 3-methyltransferase: ubiG (C3B55_00700).
Step 6: 2-Polyprenyl-6-methoxyphenol => 2-Methoxy-6-all-trans-polyprenyl-1,4-benzoquinol. 2-Polyprenyl-6-methoxyphenol + Oxygen <=> 2-Methoxy-6-all-trans-polyprenyl-1,4-benzoquinol + H2O (R12658, EC 1.14.13.-). Catalysed by 2-octaprenyl-6-methoxyphenol hydroxylase: ubiH (C3B55_00053).
Step 7: 2-Methoxy-6-all-trans-polyprenyl-1,4-benzoquinol => 5-Methoxy-2-methyl-3-(all-trans-polyprenyl)benzene-1,4-diol. S-Adenosyl-L-methionine + 2-Methoxy-6-all-trans-polyprenyl-1,4-benzoquinol <=> S-Adenosyl-L-homocysteine + 5-Methoxy-2-methyl-3-(all-trans-polyprenyl)benzene-1,4-diol (R09737, EC 2.1.1.201). Catalysed by demethylmenaquinone methyltransferase / 2-methoxy-6-polyprenyl-1,4-benzoquinol methylase: ubiE (C3B55_00179).
Step 8: 5-Methoxy-2-methyl-3-(all-trans-polyprenyl)benzene-1,4-diol => 3-Demethylubiquinol. 5-Methoxy-2-methyl-3-(all-trans-polyprenyl)benzene-1,4-diol + Reduced acceptor + Oxygen <=> 3-Demethylubiquinol + Acceptor + H2O (R12067, EC 1.14.99.60). Catalysed by 3-demethoxyubiquinol 3-hydroxylase: coq7 (C3B55_00127).
Step 9: 3-Demethylubiquinol => Ubiquinol. S-Adenosyl-L-methionine + 3-Demethylubiquinol <=> S-Adenosyl-L-homocysteine + Ubiquinol (R12657, EC 2.1.1.64). Catalysed by 2-polyprenyl-6-hydroxyphenyl methylase / 3-demethylubiquinone-9 3-methyltransferase: ubiG.

De novo pyrimidine biosynthesis, glutamine (+ PRPP) => UMP (module M00051, partly present)
Step 1: L-Glutamine => Carbamoyl phosphate. 2 ATP + L-Glutamine + HCO3- + H2O <=> 2 ADP + Orthophosphate + L-Glutamate + Carbamoyl phosphate (R00575, EC 6.3.5.5). Catalysed by carbamoyl-phosphate synthase large subunit: carB (C3B55_00362); carbamoyl-phosphate synthase small subunit: carA (C3B55_00361).
Step 2: Carbamoyl phosphate => N-Carbamoyl-L-aspartate. Carbamoyl phosphate + L-Aspartate <=> Orthophosphate + N-Carbamoyl-L-aspartate (R01397, EC 2.1.3.2). Catalysed by aspartate carbamoyltransferase catalytic subunit: pyrB (C3B55_00089).
Step 3: N-Carbamoyl-L-aspartate => (S)-Dihydroorotate. (S)-Dihydroorotate + H2O <=> N-Carbamoyl-L-aspartate (R01993, EC 3.5.2.3). Catalysed by dihydroorotase: pyrC_1 (C3B55_00088), pyrC_2 (C3B55_00784).
Step 4: (S)-Dihydroorotate => Orotate. (S)-Dihydroorotate + Quinone <=> Orotate + Hydroquinone (R01868, EC 1.3.5.2). Catalysed by dihydroorotate dehydrogenase: pyrD (C3B55_00860).
Step 5: Orotate + 5-Phospho-alpha-D-ribose 1-diphosphate => Orotidine 5'-phosphate. Orotidine 5'-phosphate + Diphosphate <=> Orotate + 5-Phospho-alpha-D-ribose 1-diphosphate (R01870, EC 2.4.2.10). Catalysed by orotate phosphoribosyltransferase: pyrE (C3B55_00030).
Step 6: Orotidine 5'-phosphate => UMP. Orotidine 5'-phosphate <=> UMP + CO2 (R00965, EC 4.1.1.23). Catalysed by orotidine-5'-phosphate decarboxylase: pyrF (C3B55_00647).

Pimeloyl-ACP biosynthesis, BioC-BioH pathway, malonyl-ACP => pimeloyl-ACP (module M00572, partly present)
Step 1: Malonyl-[acyl-carrier protein] => Malonyl-[acp] methyl ester. Reaction R09543. No gene is listed for this step.
Step 2: Malonyl-[acp] methyl ester => 3-Ketoglutaryl-[acp] methyl ester. Malonyl-[acp] methyl ester + Malonyl-[acyl-carrier protein] <=> 3-Ketoglutaryl-[acp] methyl ester + CO2 + Acyl-carrier protein (R10115, EC 2.3.1.179, 2.3.1.41). Catalysed by 3-oxoacyl-[acyl-carrier-protein] synthase I: fabB (C3B55_00654); 3-oxoacyl-[acyl-carrier-protein] synthase II: fabF (C3B55_00876).
Step 3: 3-Ketoglutaryl-[acp] methyl ester => 3-Hydroxyglutaryl-[acp] methyl ester. 3-Ketoglutaryl-[acp] methyl ester + NADPH + H+ <=> 3-Hydroxyglutaryl-[acp] methyl ester + NADP+ (R10116, EC 1.1.1.100). Catalysed by 3-oxoacyl-[acyl-carrier protein] reductase: fabG (C3B55_00878).
Step 4: 3-Hydroxyglutaryl-[acp] methyl ester => Enoylglutaryl-[acp] methyl ester. 3-Hydroxyglutaryl-[acp] methyl ester <=> Enoylglutaryl-[acp] methyl ester + H2O (R10117, EC 4.2.1.59). Catalysed by 3-hydroxyacyl-[acyl-carrier-protein] dehydratase: fabZ (C3B55_00760).
Step 5: Enoylglutaryl-[acp] methyl ester => Glutaryl-[acp] methyl ester. Reaction R10118. No gene is listed for this step.
Step 6: Glutaryl-[acp] methyl ester => 3-Ketopimeloyl-[acp] methyl ester. Glutaryl-[acp] methyl ester + Malonyl-[acyl-carrier protein] <=> 3-Ketopimeloyl-[acp] methyl ester + CO2 + Acyl-carrier protein (R10119, EC 2.3.1.179, 2.3.1.41). Catalysed by 3-oxoacyl-[acyl-carrier-protein] synthase I: fabB; 3-oxoacyl-[acyl-carrier-protein] synthase II: fabF.
Step 7: 3-Ketopimeloyl-[acp] methyl ester => 3-Hydroxypimeloyl-[acp] methyl ester. 3-Ketopimeloyl-[acp] methyl ester + NADPH + H+ <=> 3-Hydroxypimeloyl-[acp] methyl ester + NADP+ (R10120, EC 1.1.1.100). Catalysed by 3-oxoacyl-[acyl-carrier protein] reductase: fabG.
Step 8: 3-Hydroxypimeloyl-[acp] methyl ester => Enoylpimeloyl-[acp] methyl ester. 3-Hydroxypimeloyl-[acp] methyl ester <=> Enoylpimeloyl-[acp] methyl ester + H2O (R10121, EC 4.2.1.59). Catalysed by 3-hydroxyacyl-[acyl-carrier-protein] dehydratase: fabZ.
Step 9: Enoylpimeloyl-[acp] methyl ester => Pimeloyl-[acyl-carrier protein] methyl ester. Reaction R10122. No gene is listed for this step.
Step 10: Pimeloyl-[acyl-carrier protein] methyl ester => Pimeloyl-[acyl-carrier protein]. Reaction R09725. No gene is listed for this step.

C1-unit interconversion, prokaryotes (module M00140, partly present)
Step 1: Tetrahydrofolate => 5,10-Methylenetetrahydrofolate. 5,10-Methylenetetrahydrofolate + Glycine + H2O <=> Tetrahydrofolate + L-Serine (R00945, EC 2.1.2.1). Catalysed by glycine hydroxymethyltransferase: glyA2 (C3B55_00349).
Step 2: 5,10-Methylenetetrahydrofolate <=> 5,10-Methenyltetrahydrofolate. 5,10-Methylenetetrahydrofolate + NADP+ <=> 5,10-Methenyltetrahydrofolate + NADPH (R01220, EC 1.5.1.5). Catalysed by methylenetetrahydrofolate dehydrogenase (NADP+) / methenyltetrahydrofolate cyclohydrolase: folD (C3B55_00610).
Step 3: 5,10-Methenyltetrahydrofolate <=> 10-Formyltetrahydrofolate. 5,10-Methenyltetrahydrofolate + H2O <=> 10-Formyltetrahydrofolate + H+ (R01655, EC 3.5.4.9). Catalysed by methylenetetrahydrofolate dehydrogenase (NADP+) / methenyltetrahydrofolate cyclohydrolase: folD.
Step 4: 10-Formyltetrahydrofolate => Tetrahydrofolate. Reaction R00943. No gene is listed for this step.

Biotin biosynthesis, pimeloyl-ACP/CoA => biotin (module M00123, partly present)
Step 1: Pimeloyl-[acyl-carrier protein] => 8-Amino-7-oxononanoate. Reaction R10124. No gene is listed for this step.
Step 2: New starting compound: Pimeloyl-CoA => 8-Amino-7-oxononanoate. Reaction R03210. No gene is listed for this step.
Step 3: 8-Amino-7-oxononanoate => 7,8-Diaminononanoate. S-Adenosyl-L-methionine + 8-Amino-7-oxononanoate <=> S-Adenosyl-4-methylthio-2-oxobutanoate + 7,8-Diaminononanoate (R03231, EC 2.6.1.62). Catalysed by adenosylmethionine---8-amino-7-oxononanoate aminotransferase: bioA (C3B55_00094).
Step 4: 7,8-Diaminononanoate => Dethiobiotin. ATP + 7,8-Diaminononanoate + CO2 <=> ADP + Orthophosphate + Dethiobiotin (R03182, EC 6.3.3.3). Catalysed by dethiobiotin synthetase: bioD1 (C3B55_00107).
Step 5: Dethiobiotin => Biotin. Dethiobiotin + Sulfur donor + 2 S-Adenosyl-L-methionine + 2 e- + 2 H+ <=> Biotin + 2 L-Methionine + 2 5'-Deoxyadenosine (R01078, EC 2.8.1.6). Catalysed by biotin synthase: bioB (C3B55_00106).

Further reactions
GTP => 2,5-Diamino-6-(5-phospho-D-ribosylamino)pyrimidin-4(3H)-one. GTP + 4 H2O <=> Formate + 2,5-Diamino-6-(5-phospho-D-ribosylamino)pyrimidin-4(3H)-one + 2 Orthophosphate (R00425, EC 3.5.4.25). Catalysed by GTP cyclohydrolase II: ribA (C3B55_00315).
2,5-Diamino-6-(5-phospho-D-ribosylamino)pyrimidin-4(3H)-one => 5-Amino-6-(5'-phosphoribosylamino)uracil. 2,5-Diamino-6-(5-phospho-D-ribosylamino)pyrimidin-4(3H)-one + H2O <=> 5-Amino-6-(5'-phosphoribosylamino)uracil + Ammonia (R03459, EC 3.5.4.26). Catalysed by diaminohydroxyphosphoribosylaminopyrimidine deaminase / 5-amino-6-(5-phosphoribosylamino)uracil reductase: ribD (C3B55_00311).
5-Amino-6-(5'-phosphoribosylamino)uracil => 5-Amino-6-(5'-phospho-D-ribitylamino)uracil. 5-Amino-6-(5'-phospho-D-ribitylamino)uracil + NADP+ <=> 5-Amino-6-(5'-phosphoribosylamino)uracil + NADPH + H+ (R03458, EC 1.1.1.193). Catalysed by diaminohydroxyphosphoribosylaminopyrimidine deaminase / 5-amino-6-(5-phosphoribosylamino)uracil reductase: ribD.
5-Amino-6-(1-D-ribitylamino)uracil + L-3,4-Dihydroxybutan-2-one 4-phosphate => 6,7-Dimethyl-8-(D-ribityl)lumazine. 5-Amino-6-(1-D-ribitylamino)uracil + L-3,4-Dihydroxybutan-2-one 4-phosphate <=> 6,7-Dimethyl-8-(D-ribityl)lumazine + 2 H2O + Orthophosphate (R04457, EC 2.5.1.78). Catalysed by 6,7-dimethyl-8-ribityllumazine synthase: ribH2 (C3B55_00893).
6,7-Dimethyl-8-(D-ribityl)lumazine => Riboflavin. 2 6,7-Dimethyl-8-(D-ribityl)lumazine <=> Riboflavin + 5-Amino-6-(1-D-ribitylamino)uracil (R00066, EC 2.5.1.9). Catalysed by riboflavin synthase: ribE (C3B55_00312).
Riboflavin => FMN. ATP + Riboflavin <=> ADP + FMN (R00549, EC 2.7.1.26). Catalysed by riboflavin kinase / FMN adenylyltransferase: ribF (C3B55_00419).
FMN => FAD. ATP + FMN <=> Diphosphate + FAD (R00161, EC 2.7.7.2). Catalysed by riboflavin kinase / FMN adenylyltransferase: ribF.
Adenylyl-[sulfur-carrier protein] => Thiocarboxy-[sulfur-carrier protein]. [Enzyme]-S-sulfanylcysteine + Adenylyl-[sulfur-carrier protein] + Reduced acceptor <=> AMP + Thiocarboxy-[sulfur-carrier protein] + [Enzyme]-cysteine + Acceptor (R07461, EC 2.8.1.4). Catalysed by tRNA uracil 4-sulfurtransferase: thiI (C3B55_00169).
Thiamin monophosphate => Thiamin diphosphate. ATP + Thiamin monophosphate <=> ADP + Thiamin diphosphate (R00617, EC 2.7.4.16). Catalysed by thiamine-monophosphate kinase: thiL (C3B55_00314).
Demethylmenaquinol => Menaquinol. Demethylmenaquinol + S-Adenosyl-L-methionine <=> Menaquinol + S-Adenosyl-L-homocysteine (R09736, EC 2.1.1.163). Catalysed by demethylmenaquinone methyltransferase / 2-methoxy-6-polyprenyl-1,4-benzoquinol methylase: ubiE.
Coproporphyrin III => Fe-coproporphyrin III. Fe-coproporphyrin III + 2 H+ <=> Coproporphyrin III + Fe2+ (R11329, EC 4.99.1.9). Catalysed by protoporphyrin/coproporphyrin ferrochelatase: hemH.
Nicotinate D-ribonucleotide => Deamino-NAD+. ATP + Nicotinate D-ribonucleotide <=> Diphosphate + Deamino-NAD+ (R03005, EC 2.7.7.18). Catalysed by nicotinate-nucleotide adenylyltransferase: nadD (C3B55_00323).
Deamino-NAD+ => NAD+. ATP + Deamino-NAD+ + Ammonia <=> AMP + Diphosphate + NAD+ (R00189, EC 6.3.1.5). Catalysed by NAD+ synthase: nadE (C3B55_00242).
7,8-Dihydroneopterin => 6-(Hydroxymethyl)-7,8-dihydropterin. 7,8-Dihydroneopterin <=> Glycolaldehyde + 6-(Hydroxymethyl)-7,8-dihydropterin (R03504, EC 4.1.2.25). Catalysed by 7,8-dihydroneopterin aldolase/epimerase/oxygenase: folB (C3B55_00114).
6-(Hydroxymethyl)-7,8-dihydropterin => Dihydropteroate. 6-(Hydroxymethyl)-7,8-dihydropterin + 4-Aminobenzoate <=> Dihydropteroate + H2O (R03066, EC 2.5.1.15). Catalysed by dihydropteroate synthase: folP (C3B55_00366).
6-Hydroxymethyl-7,8-dihydropterin diphosphate => Dihydropteroate. 6-Hydroxymethyl-7,8-dihydropterin diphosphate + 4-Aminobenzoate <=> Diphosphate + Dihydropteroate (R03067, EC 2.5.1.15). Catalysed by dihydropteroate synthase: folP.
Dihydropteroate => Dihydrofolate. ATP + Dihydropteroate + L-Glutamate <=> ADP + Orthophosphate + Dihydrofolate (R02237, EC 6.3.2.12, 6.3.2.17). Catalysed by dihydrofolate synthase / folylpolyglutamate synthase: folC (C3B55_00800).
Dihydrofolate <=> Tetrahydrofolate. Tetrahydrofolate + NAD+ <=> Dihydrofolate + NADH + H+ (R00936, EC 1.5.1.3). Catalysed by dihydrofolate reductase: dhfrIII (C3B55_00072).
Dihydrofolate <=> Tetrahydrofolate. Tetrahydrofolate + NADP+ <=> Dihydrofolate + NADPH + H+ (R00939, EC 1.5.1.3). Catalysed by dihydrofolate reductase: dhfrIII.
D-Glucose 1-phosphate => UDP-glucose. UTP + D-Glucose 1-phosphate <=> Diphosphate + UDP-glucose (R00289, EC 2.7.7.9). Catalysed by UTP--glucose-1-phosphate uridylyltransferase: gtaB (C3B55_00477).
8-Amino-7-(carboxyamino)nonanoate => Dethiobiotin. 8-Amino-7-(carboxyamino)nonanoate + ATP <=> Dethiobiotin + ADP + Orthophosphate (R12934, EC 6.3.3.3). Catalysed by dethiobiotin synthetase: bioD1.
Heme => Heme O. Heme + H2O + trans,trans-Farnesyl diphosphate <=> Heme O + Diphosphate (R07411, EC 2.5.1.141). Catalysed by heme o synthase: cyoE (C3B55_00974).
GTP => 7,8-Dihydroneopterin 3'-triphosphate. GTP + H2O <=> 7,8-Dihydroneopterin 3'-triphosphate + Formate (R00424, EC 3.5.4.16). Catalysed by GTP cyclohydrolase IA: folE (C3B55_00820).
7,8-Dihydroneopterin 3'-triphosphate => 6-Pyruvoyltetrahydropterin. 7,8-Dihydroneopterin 3'-triphosphate <=> 6-Pyruvoyltetrahydropterin + Triphosphate (R04286, EC 4.2.3.12). Catalysed by 6-pyruvoyltetrahydropterin/6-carboxytetrahydropterin synthase: queD (C3B55_00625).
NAD+ => NADP+. ATP + NAD+ <=> ADP + NADP+ (R00104, EC 2.7.1.23). Catalysed by NAD+ kinase: ppnK (C3B55_00470).
Dihydrofolate <=> Folate. Dihydrofolate + NAD+ <=> Folate + NADH + H+ (R02235, EC 1.5.1.3). Catalysed by dihydrofolate reductase: dhfrIII.
Folate => Tetrahydrofolate. Tetrahydrofolate + 2 NAD+ <=> Folate + 2 NADH + 2 H+ (R00937, EC 1.5.1.3). Catalysed by dihydrofolate reductase: dhfrIII.
Tetrahydrofolate <=> THF-L-glutamate. ATP + Tetrahydrofolate + L-Glutamate <=> ADP + Orthophosphate + THF-L-glutamate (R00942, EC 6.3.2.17). Catalysed by dihydrofolate synthase / folylpolyglutamate synthase: folC.
Folate => Tetrahydrofolate. Tetrahydrofolate + 2 NADP+ <=> Folate + 2 NADPH + 2 H+ (R00940, EC 1.5.1.3). Catalysed by dihydrofolate reductase: dhfrIII.
Dihydrofolate <=> Folate. Dihydrofolate + NADP+ <=> Folate + NADPH + H+ (R02236, EC 1.5.1.3). Catalysed by dihydrofolate reductase: dhfrIII.
Enzyme N6-(dihydrolipoyl)lysine <=> Enzyme N6-(lipoyl)lysine. Enzyme N6-(dihydrolipoyl)lysine + NAD+ <=> Enzyme N6-(lipoyl)lysine + NADH + H+ (R07618, EC 1.8.1.4). Catalysed by dihydrolipoyl dehydrogenase: lpdG (C3B55_00659).
L-Methionine => S-Adenosyl-L-methionine. Orthophosphate + Diphosphate + S-Adenosyl-L-methionine <=> ATP + L-Methionine + H2O (R00177, EC 2.5.1.6). Catalysed by S-adenosylmethionine synthetase: metK (C3B55_00100).
Nicotinate => Nicotinate D-ribonucleotide. Nicotinate D-ribonucleotide + Diphosphate + ADP + Orthophosphate <=> Nicotinate + 5-Phospho-alpha-D-ribose 1-diphosphate + ATP + H2O + H+ (R01724, EC 6.3.4.21). Catalysed by nicotinate phosphoribosyltransferase: pncB2 (C3B55_00243).
L-Cysteine => [Enzyme]-S-sulfanylcysteine. [Enzyme]-cysteine + L-Cysteine <=> [Enzyme]-S-sulfanylcysteine + L-Alanine (R07460, EC 2.8.1.7). Catalysed by cysteine desulfurase: iscS (C3B55_00964).
7,8-Dihydrobiopterin => Tetrahydrobiopterin. Tetrahydrobiopterin + NADP+ <=> 7,8-Dihydrobiopterin + NADPH + H+ (R11765, EC 1.5.1.3). Catalysed by dihydrofolate reductase: dhfrIII.
THF-polyglutamate <=> THF-polyglutamate. ATP + THF-polyglutamate(n) + L-Glutamate <=> ADP + Orthophosphate + THF-polyglutamate(n+1) (R04241, EC 6.3.2.17). Catalysed by dihydrofolate synthase / folylpolyglutamate synthase: folC.

Other genes on the map
folK (C3B55_00381): 2-amino-4-hydroxy-6-hydroxymethyldihydropteridine pyrophosphokinase [K00950; EC 2.7.6.3]

Modules complete in this genome
Adenine ribonucleotide biosynthesis, IMP => ADP,ATP (M00049)
Pyrimidine ribonucleotide biosynthesis, UMP => UDP/UTP,CDP/CTP (M00052)
Glutathione biosynthesis, glutamate => glutathione (M00118)
Coenzyme A biosynthesis, pantothenate => CoA (M00120)
Heme biosynthesis, plants and bacteria, glutamate => heme (M00121)
Pyridoxal phosphate biosynthesis, erythrose-4P => pyridoxal-P (M00124)
Siroheme biosynthesis, glutamyl-tRNA => siroheme (M00846)
Lipoic acid biosynthesis, plants and bacteria, octanoyl-ACP => dihydrolipoyl-E2/H (M00881)
